ecModel (SysBioChalmers/EnzymeConstrained_humanModels): Exchange/demand reactions (part 10 of 12)
Organism: Homo sapiens
3318 reactions and 3 genes.

2616. Exchange of 2-Hydroxyestradiol-17Beta (reversible) (EX_C05301[e]_REV)
   2-hydroxyestradiol-17beta [boundary] => 2-hydroxyestradiol-17beta [extracellular]

2617. Exchange of 2-Methoxyestrone (EX_C05299[e])
   2-methoxyestrone [extracellular] => 2-methoxyestrone [boundary]

2618. Exchange of 2-Methoxyestrone (reversible) (EX_C05299[e]_REV)
   2-methoxyestrone [boundary] => 2-methoxyestrone [extracellular]

2619. Exchange of 2-Methoxyestradiol-17Beta (EX_C05302[e])
   2-methoxyestradiol-17beta [extracellular] => 2-methoxyestradiol-17beta [boundary]

2620. Exchange of 2-Methoxyestradiol-17Beta (reversible) (EX_C05302[e]_REV)
   2-methoxyestradiol-17beta [boundary] => 2-methoxyestradiol-17beta [extracellular]

2621. Exchange of 21-Hydroxyallopregnanolone (EX_CE5072[e])
   21-hydroxyallopregnanolone [extracellular] => 21-hydroxyallopregnanolone [boundary]

2622. Exchange of 21-Hydroxyallopregnanolone (reversible) (EX_CE5072[e]_REV)
   21-hydroxyallopregnanolone [boundary] => 21-hydroxyallopregnanolone [extracellular]

2623. Exchange of 11-Deoxycortisol (EX_11docrtsl[e])
   11-deoxycortisol [extracellular] => 11-deoxycortisol [boundary]

2624. Exchange of 11-Deoxycortisol (reversible) (EX_11docrtsl[e]_REV)
   11-deoxycortisol [boundary] => 11-deoxycortisol [extracellular]

2625. Exchange of 11-Deoxycorticosterone (EX_11docrtstrn[e])
   11-deoxycorticosterone [extracellular] => 11-deoxycorticosterone [boundary]

2626. Exchange of 11-Deoxycorticosterone (reversible) (EX_11docrtstrn[e]_REV)
   11-deoxycorticosterone [boundary] => 11-deoxycorticosterone [extracellular]

2627. Exchange of Pregnenolone (EX_prgnlone[e])
   pregnenolone [extracellular] => pregnenolone [boundary]

2628. Exchange of Pregnenolone (reversible) (EX_prgnlone[e]_REV)
   pregnenolone [boundary] => pregnenolone [extracellular]

2629. Exchange of Allopregnanolone (EX_CE2211[e])
   allopregnanolone [extracellular] => allopregnanolone [boundary]

2630. Exchange of Allopregnanolone (reversible) (EX_CE2211[e]_REV)
   allopregnanolone [boundary] => allopregnanolone [extracellular]

2631. Exchange of 17Alpha-Hydroxyprogesterone (EX_17ahprgstrn[e])
   17alpha-hydroxyprogesterone [extracellular] => 17alpha-hydroxyprogesterone [boundary]

2632. Exchange of 17Alpha-Hydroxyprogesterone (reversible) (EX_17ahprgstrn[e]_REV)
   17alpha-hydroxyprogesterone [boundary] => 17alpha-hydroxyprogesterone [extracellular]

2633. Exchange of 17Alpha-Hydroxypregnenolone (EX_17ahprgnlone[e])
   17alpha-hydroxypregnenolone [extracellular] => 17alpha-hydroxypregnenolone [boundary]

2634. Exchange of 17Alpha-Hydroxypregnenolone (reversible) (EX_17ahprgnlone[e]_REV)
   17alpha-hydroxypregnenolone [boundary] => 17alpha-hydroxypregnenolone [extracellular]

2635. Exchange of 5Alpha-Pregnane-3, 20-Dione (EX_C03681[e])
   5alpha-pregnane-3,20-dione [extracellular] => 5alpha-pregnane-3,20-dione [boundary]

2636. Exchange of 5Alpha-Pregnane-3, 20-Dione (reversible) (EX_C03681[e]_REV)
   5alpha-pregnane-3,20-dione [boundary] => 5alpha-pregnane-3,20-dione [extracellular]

2637. Exchange of Cholesterol-Ester-Palm (EX_HC02020[e])
   cholesterol-ester-palm [extracellular] => cholesterol-ester-palm [boundary]

2638. Exchange of Cholesterol-Ester-Palm (reversible) (EX_HC02020[e]_REV)
   cholesterol-ester-palm [boundary] => cholesterol-ester-palm [extracellular]

2639. Exchange of Pregnenolone Sulfate (EX_prgnlones[e])
   pregnenolone sulfate [extracellular] => pregnenolone sulfate [boundary]

2640. Exchange of Pregnenolone Sulfate (reversible) (EX_prgnlones[e]_REV)
   pregnenolone sulfate [boundary] => pregnenolone sulfate [extracellular]

2641. Exchange of 17Alpha-Hydroxypregnenolone Sulfate (EX_CE1352[e])
   17alpha-hydroxypregnenolone sulfate [extracellular] => 17alpha-hydroxypregnenolone sulfate [boundary]

2642. Exchange of 17Alpha-Hydroxypregnenolone Sulfate (reversible) (EX_CE1352[e]_REV)
   17alpha-hydroxypregnenolone sulfate [boundary] => 17alpha-hydroxypregnenolone sulfate [extracellular]

2643. Exchange of (24S)-24-Hydroxycholesterol (EX_xol24oh[e])
   24-hydroxycholesterol [extracellular] => 24-hydroxycholesterol [boundary]

2644. Exchange of (24S)-24-Hydroxycholesterol (reversible) (EX_xol24oh[e]_REV)
   24-hydroxycholesterol [boundary] => 24-hydroxycholesterol [extracellular]

2645. Exchange of 26-Hydroxycholesterol (EX_xol27oh[e])
   26-hydroxycholesterol [extracellular] => 26-hydroxycholesterol [boundary]

2646. Exchange of 26-Hydroxycholesterol (reversible) (EX_xol27oh[e]_REV)
   26-hydroxycholesterol [boundary] => 26-hydroxycholesterol [extracellular]

2647. Exchange of 25-Hydroxycholesterol (EX_xol25oh[e])
   25-hydroxycholesterol [extracellular] => 25-hydroxycholesterol [boundary]

2648. Exchange of 25-Hydroxycholesterol (reversible) (EX_xol25oh[e]_REV)
   25-hydroxycholesterol [boundary] => 25-hydroxycholesterol [extracellular]

2649. Exchange of Desmosterol (EX_dsmsterol[e])
   desmosterol [extracellular] => desmosterol [boundary]

2650. Exchange of Desmosterol (reversible) (EX_dsmsterol[e]_REV)
   desmosterol [boundary] => desmosterol [extracellular]

2651. Exchange of Cholesterol Sulfate (EX_chsterols[e])
   cholesterol-sulfate [extracellular] => cholesterol-sulfate [boundary]

2652. Exchange of Cholesterol Sulfate (reversible) (EX_chsterols[e]_REV)
   cholesterol-sulfate [boundary] => cholesterol-sulfate [extracellular]

2653. Exchange of 3-Iodo-L-Tyrosine (EX_3ityr_L[e])
   3-iodo-L-tyrosine [extracellular] => 3-iodo-L-tyrosine [boundary]

2654. Exchange of 3-Iodo-L-Tyrosine (reversible) (EX_3ityr_L[e]_REV)
   3-iodo-L-tyrosine [boundary] => 3-iodo-L-tyrosine [extracellular]

2655. Exchange of 3, 5-Diiodo-L-Tyrosine (EX_35diotyr[e])
   3,5-diiodo-L-tyrosine [extracellular] => 3,5-diiodo-L-tyrosine [boundary]

2656. Exchange of 3, 5-Diiodo-L-Tyrosine (reversible) (EX_35diotyr[e]_REV)
   3,5-diiodo-L-tyrosine [boundary] => 3,5-diiodo-L-tyrosine [extracellular]

2657. Exchange of 13-Cis-Retinoate (EX_13_cis_retn[e])
   13-cis-retinoate [extracellular] => 13-cis-retinoate [boundary]

2658. Exchange of 13-Cis-Retinoate (reversible) (EX_13_cis_retn[e]_REV)
   13-cis-retinoate [boundary] => 13-cis-retinoate [extracellular]

2659. Exchange of 9-Cis-Retinoate (EX_CE1617[e])
   9-cis-retinoate [extracellular] => 9-cis-retinoate [boundary]

2660. Exchange of 9-Cis-Retinoate (reversible) (EX_CE1617[e]_REV)
   9-cis-retinoate [boundary] => 9-cis-retinoate [extracellular]

2661. Exchange of 2,5-Dihydroxybenzoate (EX_HC00460[e])
   2,5-dihydroxybenzoate [extracellular] => 2,5-dihydroxybenzoate [boundary]

2662. Exchange of 2,5-Dihydroxybenzoate (reversible) (EX_HC00460[e]_REV)
   2,5-dihydroxybenzoate [boundary] => 2,5-dihydroxybenzoate [extracellular]

2663. Exchange of 3,4-Dihydroxymandelate (EX_34dhoxmand[e])
   3,4-dihydroxymandelate [extracellular] => 3,4-dihydroxymandelate [boundary]

2664. Exchange of 3,4-Dihydroxymandelate (reversible) (EX_34dhoxmand[e]_REV)
   3,4-dihydroxymandelate [boundary] => 3,4-dihydroxymandelate [extracellular]

2665. Exchange of Formyl-N-Acetyl-5-Methoxykynurenamine (EX_fna5moxam[e])
   formyl-N-acetyl-5-methoxykynurenamine [extracellular] => formyl-N-acetyl-5-methoxykynurenamine [boundary]

2666. Exchange of Formyl-N-Acetyl-5-Methoxykynurenamine (reversible) (EX_fna5moxam[e]_REV)
   formyl-N-acetyl-5-methoxykynurenamine [boundary] => formyl-N-acetyl-5-methoxykynurenamine [extracellular]

2667. Exchange of Peroxynitrite (EX_CE5643[e])
   peroxynitrite [extracellular] => peroxynitrite [boundary]

2668. Exchange of Peroxynitrite (reversible) (EX_CE5643[e]_REV)
   peroxynitrite [boundary] => peroxynitrite [extracellular]

2669. Exchange of 18R-Hydroxy-5Z,8Z,11Z,14Z,16E-Eicosapentaenoic Acid (EX_CE7090[e])
   (18R)-HEPE [extracellular] => (18R)-HEPE [boundary]

2670. Exchange of 18R-Hydroxy-5Z,8Z,11Z,14Z,16E-Eicosapentaenoic Acid (reversible) (EX_CE7090[e]_REV)
   (18R)-HEPE [boundary] => (18R)-HEPE [extracellular]

2671. Exchange of (+-)-5-Hydroxy-6E,8Z,11Z,14Z,17Z-Eicosapentaenoic Acid (EX_CE7085[e])
   5(S)-HEPE [extracellular] => 5(S)-HEPE [boundary]

2672. Exchange of (+-)-5-Hydroxy-6E,8Z,11Z,14Z,17Z-Eicosapentaenoic Acid (reversible) (EX_CE7085[e]_REV)
   5(S)-HEPE [boundary] => 5(S)-HEPE [extracellular]

2673. Exchange of 5,15-Dihydroxyeicosatetraenoic Acid (EX_CE7096[e])
   5,15-DiHETE [extracellular] => 5,15-DiHETE [boundary]

2674. Exchange of 5,15-Dihydroxyeicosatetraenoic Acid (reversible) (EX_CE7096[e]_REV)
   5,15-DiHETE [boundary] => 5,15-DiHETE [extracellular]

2675. Exchange of 15-Deoxy-Prostaglandin J2 (EX_CE4877[e])
   15-deoxy-prostaglandin J2 [extracellular] => 15-deoxy-prostaglandin J2 [boundary]

2676. Exchange of 15-Deoxy-Prostaglandin J2 (reversible) (EX_CE4877[e]_REV)
   15-deoxy-prostaglandin J2 [boundary] => 15-deoxy-prostaglandin J2 [extracellular]

2677. Exchange of 11-Dehydrothromboxane B2 (EX_CE1447[e])
   11-dehydro-thromboxane B2 [extracellular] => 11-dehydro-thromboxane B2 [boundary]

2678. Exchange of 11-Dehydrothromboxane B2 (reversible) (EX_CE1447[e]_REV)
   11-dehydro-thromboxane B2 [boundary] => 11-dehydro-thromboxane B2 [extracellular]

2679. Exchange of 4-Hydroxy-2-Nonenal (EX_CE2006[e])
   4-hydroxy-2-nonenal [extracellular] => 4-hydroxy-2-nonenal [boundary]

2680. Exchange of 4-Hydroxy-2-Nonenal (reversible) (EX_CE2006[e]_REV)
   4-hydroxy-2-nonenal [boundary] => 4-hydroxy-2-nonenal [extracellular]

2681. Exchange of Homocysteine Thiolactone (EX_CE1401[e])
   homocysteine-thiolactone [extracellular] => homocysteine-thiolactone [boundary]

2682. Exchange of Homocysteine Thiolactone (reversible) (EX_CE1401[e]_REV)
   homocysteine-thiolactone [boundary] => homocysteine-thiolactone [extracellular]

2683. Exchange of Gamma-L-Glutamyl-L-Cysteine (EX_glucys[e])
   gamma-glutamyl-cysteine [extracellular] => gamma-glutamyl-cysteine [boundary]

2684. Exchange of Gamma-L-Glutamyl-L-Cysteine (reversible) (EX_glucys[e]_REV)
   gamma-glutamyl-cysteine [boundary] => gamma-glutamyl-cysteine [extracellular]

2685. Exchange of N(8)-Acetylspermidine (EX_n8aspmd[e])
   N8-acetylspermidine [extracellular] => N8-acetylspermidine [boundary]

2686. Exchange of N(8)-Acetylspermidine (reversible) (EX_n8aspmd[e]_REV)
   N8-acetylspermidine [boundary] => N8-acetylspermidine [extracellular]

2687. Exchange of 5-Methoxytryptophol (EX_CE6205[e])
   5-methoxytryptophol [extracellular] => 5-methoxytryptophol [boundary]

2688. Exchange of 5-Methoxytryptophol (reversible) (EX_CE6205[e]_REV)
   5-methoxytryptophol [boundary] => 5-methoxytryptophol [extracellular]

2689. Exchange of Melatonine (EX_melatn[e])
   melatonin [extracellular] => melatonin [boundary]

2690. Exchange of Melatonine (reversible) (EX_melatn[e]_REV)
   melatonin [boundary] => melatonin [extracellular]

2691. Exchange of 6-Hydroxymelatonin (EX_6hoxmelatn[e])
   6-hydroxymelatonin [extracellular] => 6-hydroxymelatonin [boundary]

2692. Exchange of 6-Hydroxymelatonin (reversible) (EX_6hoxmelatn[e]_REV)
   6-hydroxymelatonin [boundary] => 6-hydroxymelatonin [extracellular]

2693. Exchange of Tryptamine (EX_trypta[e])
   tryptamine [extracellular] => tryptamine [boundary]

2694. Exchange of Tryptamine (reversible) (EX_trypta[e]_REV)
   tryptamine [boundary] => tryptamine [extracellular]

2695. Exchange of Picolinic Acid (EX_C10164[e])
   picolinic acid [extracellular] => picolinic acid [boundary]

2696. Exchange of Picolinic Acid (reversible) (EX_C10164[e]_REV)
   picolinic acid [boundary] => picolinic acid [extracellular]

2697. Exchange of N-Methylsalsolinol (EX_CE4890[e])
   N-methylsalsolinol [extracellular] => N-methylsalsolinol [boundary]

2698. Exchange of N-Methylsalsolinol (reversible) (EX_CE4890[e]_REV)
   N-methylsalsolinol [boundary] => N-methylsalsolinol [extracellular]

2699. Exchange of (-)-Salsolinol (EX_C09642[e])
   salsolinol [extracellular] => salsolinol [boundary]

2700. Exchange of (-)-Salsolinol (reversible) (EX_C09642[e]_REV)
   salsolinol [boundary] => salsolinol [extracellular]

2701. Exchange of Uroporphyrin I (EX_C05767[e])
   uroporphyrin I [extracellular] => uroporphyrin I [boundary]

2702. Exchange of Uroporphyrin I (reversible) (EX_C05767[e]_REV)
   uroporphyrin I [boundary] => uroporphyrin I [extracellular]

2703. Exchange of N(Tele)-Methylhistaminium (EX_mhista[e])
   N-methylhistamine [extracellular] => N-methylhistamine [boundary]

2704. Exchange of N(Tele)-Methylhistaminium (reversible) (EX_mhista[e]_REV)
   N-methylhistamine [boundary] => N-methylhistamine [extracellular]

2705. Exchange of Porphobilinogen (EX_ppbng[e])
   porphobilinogen [extracellular] => porphobilinogen [boundary]

2706. Exchange of Porphobilinogen (reversible) (EX_ppbng[e]_REV)
   porphobilinogen [boundary] => porphobilinogen [extracellular]

2707. Exchange of Trimethylenediaminium (EX_13dampp[e])
   1,3-diaminopropane [extracellular] => 1,3-diaminopropane [boundary]

2708. Exchange of Trimethylenediaminium (reversible) (EX_13dampp[e]_REV)
   1,3-diaminopropane [boundary] => 1,3-diaminopropane [extracellular]

2709. Exchange of Methylammonium (EX_mma[e])
   methylamine [extracellular] => methylamine [boundary]

2710. Exchange of Methylammonium (reversible) (EX_mma[e]_REV)
   methylamine [boundary] => methylamine [extracellular]

2711. Exchange of (R)-Propane-1,2-Diol (EX_12ppd_R[e])
   propane-1,2-diol [extracellular] => propane-1,2-diol [boundary]

2712. Exchange of (R)-Propane-1,2-Diol (reversible) (EX_12ppd_R[e]_REV)
   propane-1,2-diol [boundary] => propane-1,2-diol [extracellular]

2713. Exchange of S-Adenosylmethioninamine (EX_ametam[e])
   S-adenosylmethioninamine [extracellular] => S-adenosylmethioninamine [boundary]

2714. Exchange of S-Adenosylmethioninamine (reversible) (EX_ametam[e]_REV)
   S-adenosylmethioninamine [boundary] => S-adenosylmethioninamine [extracellular]

2715. Exchange of L-Xylulose (EX_xylu_L[e])
   L-xylulose [extracellular] => L-xylulose [boundary]

2716. Exchange of L-Xylulose (reversible) (EX_xylu_L[e]_REV)
   L-xylulose [boundary] => L-xylulose [extracellular]

2717. Exchange of Xylu_D (EX_xylu_D[e])
   D-xylulose [extracellular] => D-xylulose [boundary]

2718. Exchange of Xylu_D (reversible) (EX_xylu_D[e]_REV)
   D-xylulose [boundary] => D-xylulose [extracellular]

2719. Exchange of Malonic Dialdehyde (EX_CE0737[e])
   malonic-dialdehyde [extracellular] => malonic-dialdehyde [boundary]

2720. Exchange of Malonic Dialdehyde (reversible) (EX_CE0737[e]_REV)
   malonic-dialdehyde [boundary] => malonic-dialdehyde [extracellular]

2721. Exchange of Sphingosine (EX_sphings[e])
   sphingosine [extracellular] => sphingosine [boundary]

2722. Exchange of Sphingosine (reversible) (EX_sphings[e]_REV)
   sphingosine [boundary] => sphingosine [extracellular]

2723. Exchange of Trans-Hexadec-2-Enoyl Carnitine (EX_hdd2crn[e])
   hexadecenoylcarnitine(9) [extracellular] => hexadecenoylcarnitine(9) [boundary]

2724. Exchange of Trans-Hexadec-2-Enoyl Carnitine (reversible) (EX_hdd2crn[e]_REV)
   hexadecenoylcarnitine(9) [boundary] => hexadecenoylcarnitine(9) [extracellular]

2725. Exchange of Imidazol-4-Ylacetate (EX_im4ac[e])
   imidazole-4-acetate [extracellular] => imidazole-4-acetate [boundary]

2726. Exchange of Imidazol-4-Ylacetate (reversible) (EX_im4ac[e]_REV)
   imidazole-4-acetate [boundary] => imidazole-4-acetate [extracellular]

2727. Exchange of 5-Hydroxytryptophol (EX_CE1918[e])
   5-hydroxytryptophol [extracellular] => 5-hydroxytryptophol [boundary]

2728. Exchange of 5-Hydroxytryptophol (reversible) (EX_CE1918[e]_REV)
   5-hydroxytryptophol [boundary] => 5-hydroxytryptophol [extracellular]

2729. Exchange of 5,10-Methylenetetrahydrofolate (EX_mlthf[e])
   5,10-methylene-THF [extracellular] => 5,10-methylene-THF [boundary]

2730. Exchange of 5,10-Methylenetetrahydrofolate (reversible) (EX_mlthf[e]_REV)
   5,10-methylene-THF [boundary] => 5,10-methylene-THF [extracellular]

2731. Exchange of Protoporphyrin (EX_ppp9[e])
   protoporphyrin [extracellular] => protoporphyrin [boundary]

2732. Exchange of Protoporphyrin (reversible) (EX_ppp9[e]_REV)
   protoporphyrin [boundary] => protoporphyrin [extracellular]

2733. Exchange of Ammonioacetone (EX_aact[e])
   aminoacetone [extracellular] => aminoacetone [boundary]

2734. Exchange of Ammonioacetone (reversible) (EX_aact[e]_REV)
   aminoacetone [boundary] => aminoacetone [extracellular]

2735. Exchange of Quinonoid Dihydrobiopterin (EX_CE2705[e])
   quinonoid dihydrobiopterin [extracellular] => quinonoid dihydrobiopterin [boundary]

2736. Exchange of Quinonoid Dihydrobiopterin (reversible) (EX_CE2705[e]_REV)
   quinonoid dihydrobiopterin [boundary] => quinonoid dihydrobiopterin [extracellular]

2737. Exchange of Sphinganine (EX_sphgn[e])
   sphinganine [extracellular] => sphinganine [boundary]

2738. Exchange of Sphinganine (reversible) (EX_sphgn[e]_REV)
   sphinganine [boundary] => sphinganine [extracellular]

2739. Exchange of Selenomethionine (EX_selmeth[e])
   selenomethionine [extracellular] => selenomethionine [boundary]

2740. Exchange of Selenomethionine (reversible) (EX_selmeth[e]_REV)
   selenomethionine [boundary] => selenomethionine [extracellular]

2741. Exchange of N(1)-Acetylspermidine (EX_N1aspmd[e])
   N1-acetylspermidine [extracellular] => N1-acetylspermidine [boundary]

2742. Exchange of N(1)-Acetylspermidine (reversible) (EX_N1aspmd[e]_REV)
   N1-acetylspermidine [boundary] => N1-acetylspermidine [extracellular]

2743. Exchange of Calcitriol (EX_1a25dhvitd3[e])
   calcitriol [extracellular] => calcitriol [boundary]

2744. Exchange of Calcitriol (reversible) (EX_1a25dhvitd3[e]_REV)
   calcitriol [boundary] => calcitriol [extracellular]

2745. Exchange of Pristanic Acid (EX_prist[e])
   pristanic acid [extracellular] => pristanic acid [boundary]

2746. Exchange of Pristanic Acid (reversible) (EX_prist[e]_REV)
   pristanic acid [boundary] => pristanic acid [extracellular]

2747. Exchange of 12,13-Hydroxyoctadec-9(Z)-Enoate (EX_CE2049[e])
   12,13-hydroxyoctadec-9(z)-enoate [extracellular] => 12,13-hydroxyoctadec-9(z)-enoate [boundary]

2748. Exchange of 12,13-Hydroxyoctadec-9(Z)-Enoate (reversible) (EX_CE2049[e]_REV)
   12,13-hydroxyoctadec-9(z)-enoate [boundary] => 12,13-hydroxyoctadec-9(z)-enoate [extracellular]

2749. Exchange of 9,10-Hydroxyoctadec-12(Z)-Enoate (EX_CE2047[e])
   9,10-hydroxyoctadec-12(Z)-enoate [extracellular] => 9,10-hydroxyoctadec-12(Z)-enoate [boundary]

2750. Exchange of 9,10-Hydroxyoctadec-12(Z)-Enoate (reversible) (EX_CE2047[e]_REV)
   9,10-hydroxyoctadec-12(Z)-enoate [boundary] => 9,10-hydroxyoctadec-12(Z)-enoate [extracellular]

2751. Exchange of D-Fructose 1,6-Bisphosphate (EX_fdp[e])
   fructose-1,6-bisphosphate [extracellular] => fructose-1,6-bisphosphate [boundary]

2752. Exchange of D-Fructose 1,6-Bisphosphate (reversible) (EX_fdp[e]_REV)
   fructose-1,6-bisphosphate [boundary] => fructose-1,6-bisphosphate [extracellular]

2753. Exchange of Cocaine (EX_coke[e])
   cocaine [extracellular] => cocaine [boundary]

2754. Exchange of Cocaine (reversible) (EX_coke[e]_REV)
   cocaine [boundary] => cocaine [extracellular]

2755. Exchange of 5-Amino-2-Oxopentanoic Acid (EX_5a2opntn[e])
   5-amino-2-oxopentanoic acid [extracellular] => 5-amino-2-oxopentanoic acid [boundary]

2756. Exchange of 5-Amino-2-Oxopentanoic Acid (reversible) (EX_5a2opntn[e]_REV)
   5-amino-2-oxopentanoic acid [boundary] => 5-amino-2-oxopentanoic acid [extracellular]

2757. Exchange of VLDL_Hs (EX_vldl_hs[e])
   Very Low Density Lipoprotein [extracellular] => Very Low Density Lipoprotein [boundary]

2758. Exchange of VLDL_Hs (reversible) (EX_vldl_hs[e]_REV)
   Very Low Density Lipoprotein [boundary] => Very Low Density Lipoprotein [extracellular]

2759. Exchange of IDL_Hs (EX_idl_hs[e])
   Intermediate Density Lipoprotein [extracellular] => Intermediate Density Lipoprotein [boundary]

2760. Exchange of IDL_Hs (reversible) (EX_idl_hs[e]_REV)
   Intermediate Density Lipoprotein [boundary] => Intermediate Density Lipoprotein [extracellular]

2761. Exchange of LDL_Hs (EX_ldl_hs[e])
   Low Density Lipoprotein [extracellular] => Low Density Lipoprotein [boundary]

2762. Exchange of LDL_Hs (reversible) (EX_ldl_hs[e]_REV)
   Low Density Lipoprotein [boundary] => Low Density Lipoprotein [extracellular]

2763. Exchange of HDL_Hs (EX_hdl_hs[e])
   High Density Lipoprotein [extracellular] => High Density Lipoprotein [boundary]

2764. Exchange of HDL_Hs (reversible) (EX_hdl_hs[e]_REV)
   High Density Lipoprotein [boundary] => High Density Lipoprotein [extracellular]

2765. Exchange of ApoB100 (EX_HC00005[e])
   apoB100 [extracellular] => apoB100 [boundary]

2766. Exchange of ApoB100 (reversible) (EX_HC00005[e]_REV)
   apoB100 [boundary] => apoB100 [extracellular]

2767. Exchange of Apo C1 (EX_HC00006[e])
   apoC1 [extracellular] => apoC1 [boundary]

2768. Exchange of Apo C1 (reversible) (EX_HC00006[e]_REV)
   apoC1 [boundary] => apoC1 [extracellular]

2769. Exchange of Apo C2 (EX_HC00007[e])
   apoC2 [extracellular] => apoC2 [boundary]

2770. Exchange of Apo C2 (reversible) (EX_HC00007[e]_REV)
   apoC2 [boundary] => apoC2 [extracellular]

2771. Exchange of Apo C3 (EX_HC00008[e])
   apoC3 [extracellular] => apoC3 [boundary]

2772. Exchange of Apo C3 (reversible) (EX_HC00008[e]_REV)
   apoC3 [boundary] => apoC3 [extracellular]

2773. Exchange of Apo E (EX_HC00009[e])
   apoE [extracellular] => apoE [boundary]

2774. Exchange of Apo E (reversible) (EX_HC00009[e]_REV)
   apoE [boundary] => apoE [extracellular]

2775. Exchange of Dopamine 4-O-Sulfate (EX_dopa4sf[e])
   Dopamine 4-O-Sulphate [extracellular] => Dopamine 4-O-Sulphate [boundary]

2776. Exchange of Dopamine 4-O-Sulfate  (reversible) (EX_dopa4sf[e]_REV)
   Dopamine 4-O-Sulphate [boundary] => Dopamine 4-O-Sulphate [extracellular]

2777. Exchange of Dopamine 4-O-Glucuronide (EX_dopa4glcur[e])
   Dopamine-4-O-Glucuronide [extracellular] => Dopamine-4-O-Glucuronide [boundary]

2778. Exchange of Dopamine 4-O-Glucuronide  (reversible) (EX_dopa4glcur[e]_REV)
   Dopamine-4-O-Glucuronide [boundary] => Dopamine-4-O-Glucuronide [extracellular]

2779. Exchange of Dopamine 3-O-Glucuronide (EX_dopa3glcur[e])
   Dopamine-3-O-Glucuronide [extracellular] => Dopamine-3-O-Glucuronide [boundary]

2780. Exchange of Dopamine 3-O-Glucuronide  (reversible) (EX_dopa3glcur[e]_REV)
   Dopamine-3-O-Glucuronide [boundary] => Dopamine-3-O-Glucuronide [extracellular]

2781. Exchange of 4-S-Glutathionyl-5, 6-Dihydroxyindoline (EX_4glu56dihdind[e])
   4-S-Glutathionyl-5,6-Dihydroxyindoline [extracellular] => 4-S-Glutathionyl-5,6-Dihydroxyindoline [boundary]

2782. Exchange of 4-S-Glutathionyl-5, 6-Dihydroxyindoline  (reversible) (EX_4glu56dihdind[e]_REV)
   4-S-Glutathionyl-5,6-Dihydroxyindoline [boundary] => 4-S-Glutathionyl-5,6-Dihydroxyindoline [extracellular]

2783. Exchange of 5-S-Cysteinyldopamine (EX_5cysdopa[e])
   5-S-Cysteinyldopamine [extracellular] => 5-S-Cysteinyldopamine [boundary]

2784. Exchange of 5-S-Cysteinyldopamine  (reversible) (EX_5cysdopa[e]_REV)
   5-S-Cysteinyldopamine [boundary] => 5-S-Cysteinyldopamine [extracellular]

2785. Exchange of 5-S-Glutathionyl-Dopamine (EX_CE5025[e])
   5-S-glutathionyl-dopamine [extracellular] => 5-S-glutathionyl-dopamine [boundary]

2786. Exchange of 5-S-Glutathionyl-Dopamine  (reversible) (EX_CE5025[e]_REV)
   5-S-glutathionyl-dopamine [boundary] => 5-S-glutathionyl-dopamine [extracellular]

2787. Exchange of 6, 7-Dihydroxy-1, 2, 3, 4-Tetrahydroisoquinoline (EX_CE2172[e])
   6,7-dihydroxy-1,2,3,4-tetrahydroisoquinoline [extracellular] => 6,7-dihydroxy-1,2,3,4-tetrahydroisoquinoline [boundary]

2788. Exchange of 6, 7-Dihydroxy-1, 2, 3, 4-Tetrahydroisoquinoline (reversible) (EX_CE2172[e]_REV)
   6,7-dihydroxy-1,2,3,4-tetrahydroisoquinoline [boundary] => 6,7-dihydroxy-1,2,3,4-tetrahydroisoquinoline [extracellular]

2789. Exchange of 6, 7-Dihydroxy-1, 2, 3, 4-Tetrahydroisoquinoline (EX_CE5629[e])
   1,2-dehydrosalsolinol [extracellular] => 1,2-dehydrosalsolinol [boundary]

2790. Exchange of 6, 7-Dihydroxy-1, 2, 3, 4-Tetrahydroisoquinoline (reversible) (EX_CE5629[e]_REV)
   1,2-dehydrosalsolinol [boundary] => 1,2-dehydrosalsolinol [extracellular]

2791. Exchange/Demand Reaction (EX_gd3_hs[e])
   GD3 [extracellular] => GD3 [boundary]

2792. Exchange/Demand Reaction (reversible) (EX_gd3_hs[e]_REV)
   GD3 [boundary] => GD3 [extracellular]

2793. Exchange/Demand Reaction (EX_gluside_hs[e])
   glucosylceramide pool [extracellular] => glucosylceramide pool [boundary]

2794. Exchange/Demand Reaction (reversible) (EX_gluside_hs[e]_REV)
   glucosylceramide pool [boundary] => glucosylceramide pool [extracellular]

2795. Exchange/Demand Reaction (EX_gm3_hs[e])
   GM3 [extracellular] => GM3 [boundary]

2796. Exchange/Demand Reaction (reversible) (EX_gm3_hs[e]_REV)
   GM3 [boundary] => GM3 [extracellular]

2797. Exchange of CMP-N-Acetyl-Beta-Neuraminate (EX_cmpacna[e])
   CMP-N-acetylneuraminate [extracellular] => CMP-N-acetylneuraminate [boundary]

2798. Exchange of CMP-N-Acetyl-Beta-Neuraminate  (reversible) (EX_cmpacna[e]_REV)
   CMP-N-acetylneuraminate [boundary] => CMP-N-acetylneuraminate [extracellular]

2799. Exchange of Gd2 (EX_gd2_hs[e])
   GD2 [extracellular] => GD2 [boundary]

2800. Exchange of Gd2  (reversible) (EX_gd2_hs[e]_REV)
   GD2 [boundary] => GD2 [extracellular]

2801. Exchange of Gd1A (EX_gd1a_hs[e])
   GD1a [extracellular] => GD1a [boundary]

2802. Exchange of Gd1A (reversible) (EX_gd1a_hs[e]_REV)
   GD1a [boundary] => GD1a [extracellular]

2803. Exchange of 3, 4-Dihydroxyphenylethanol (EX_34dhpe[c])
   3,4-Dihydroxyphenylethanol [extracellular] => 3,4-Dihydroxyphenylethanol [boundary]

2804. Exchange of 3, 4-Dihydroxyphenylethanol  (reversible) (EX_34dhpe[c]_REV)
   3,4-Dihydroxyphenylethanol [boundary] => 3,4-Dihydroxyphenylethanol [extracellular]

2805. EX_12dhchol(e) (EX_12dhchol[e])
   12-Dehydrocholic acid; 12-Oxodeoxycholic acid; 12oxo-3alpha,7alpha-Dihydroxy-5beta-cholan-24-oic acid [extracellular] => 12-Dehydrocholic acid; 12-Oxodeoxycholic acid; 12oxo-3alpha,7alpha-Dihydroxy-5beta-cholan-24-oic acid [boundary]

2806. EX_12dhchol(e) (reversible) (EX_12dhchol[e]_REV)
   12-Dehydrocholic acid; 12-Oxodeoxycholic acid; 12oxo-3alpha,7alpha-Dihydroxy-5beta-cholan-24-oic acid [boundary] => 12-Dehydrocholic acid; 12-Oxodeoxycholic acid; 12oxo-3alpha,7alpha-Dihydroxy-5beta-cholan-24-oic acid [extracellular]

2807. EX_3dhcdchol(e) (EX_3dhcdchol[e])
   3-Dehydrochenodeoxychollyc acid; 7oxo-3alpha-hydroxy-5beta-cholan-24-oic acid [extracellular] => 3-Dehydrochenodeoxychollyc acid; 7oxo-3alpha-hydroxy-5beta-cholan-24-oic acid [boundary]

2808. EX_3dhcdchol(e) (reversible) (EX_3dhcdchol[e]_REV)
   3-Dehydrochenodeoxychollyc acid; 7oxo-3alpha-hydroxy-5beta-cholan-24-oic acid [boundary] => 3-Dehydrochenodeoxychollyc acid; 7oxo-3alpha-hydroxy-5beta-cholan-24-oic acid [extracellular]

2809. EX_3dhchol(e) (EX_3dhchol[e])
   3-Dehydrocholic acid; 3oxo-7alpha,12alpha-Dihydroxy-5beta-cholan-24-oic acid [extracellular] => 3-Dehydrocholic acid; 3oxo-7alpha,12alpha-Dihydroxy-5beta-cholan-24-oic acid [boundary]

2810. EX_3dhchol(e) (reversible) (EX_3dhchol[e]_REV)
   3-Dehydrocholic acid; 3oxo-7alpha,12alpha-Dihydroxy-5beta-cholan-24-oic acid [boundary] => 3-Dehydrocholic acid; 3oxo-7alpha,12alpha-Dihydroxy-5beta-cholan-24-oic acid [extracellular]

2811. EX_3dhdchol(e) (EX_3dhdchol[e])
   3-dehydro-Deoxycholate [extracellular] => 3-dehydro-Deoxycholate [boundary]

2812. EX_3dhdchol(e) (reversible) (EX_3dhdchol[e]_REV)
   3-dehydro-Deoxycholate [boundary] => 3-dehydro-Deoxycholate [extracellular]

2813. EX_3dhlchol(e) (EX_3dhlchol[e])
   3-dehydro-Lithocholate [extracellular] => 3-dehydro-Lithocholate [boundary]

2814. EX_3dhlchol(e) (reversible) (EX_3dhlchol[e]_REV)
   3-dehydro-Lithocholate [boundary] => 3-dehydro-Lithocholate [extracellular]

2815. EX_7dhcdchol(e) (EX_7dhcdchol[e])
   7-Dehydrochenodeoxycholic acid; 7oxo-3alpha-hydroxy-5beta-cholan-24-oic acid [extracellular] => 7-Dehydrochenodeoxycholic acid; 7oxo-3alpha-hydroxy-5beta-cholan-24-oic acid [boundary]

2816. EX_7dhcdchol(e) (reversible) (EX_7dhcdchol[e]_REV)
   7-Dehydrochenodeoxycholic acid; 7oxo-3alpha-hydroxy-5beta-cholan-24-oic acid [boundary] => 7-Dehydrochenodeoxycholic acid; 7oxo-3alpha-hydroxy-5beta-cholan-24-oic acid [extracellular]

2817. EX_7dhchol(e) (EX_7dhchol[e])
   7-Dehydrocholic acid; 7-Oxodeoxycholic acid; 7oxo-3alpha,12alpha-Dihydroxy-5beta-cholan-24-oic acid [extracellular] => 7-Dehydrocholic acid; 7-Oxodeoxycholic acid; 7oxo-3alpha,12alpha-Dihydroxy-5beta-cholan-24-oic acid [boundary]

2818. EX_7dhchol(e) (reversible) (EX_7dhchol[e]_REV)
   7-Dehydrocholic acid; 7-Oxodeoxycholic acid; 7oxo-3alpha,12alpha-Dihydroxy-5beta-cholan-24-oic acid [boundary] => 7-Dehydrocholic acid; 7-Oxodeoxycholic acid; 7oxo-3alpha,12alpha-Dihydroxy-5beta-cholan-24-oic acid [extracellular]

2819. EX_ca24g(e) (EX_ca24g[e])
   Cholic acid-24glucuronide, CA-24G [extracellular] => Cholic acid-24glucuronide, CA-24G [boundary]

2820. EX_ca24g(e) (reversible) (EX_ca24g[e]_REV)
   Cholic acid-24glucuronide, CA-24G [boundary] => Cholic acid-24glucuronide, CA-24G [extracellular]

2821. EX_ca3s(e) (EX_ca3s[e])
   Cholic acid 3-sulfate [extracellular] => Cholic acid 3-sulfate [boundary]

2822. EX_ca3s(e) (reversible) (EX_ca3s[e]_REV)
   Cholic acid 3-sulfate [boundary] => Cholic acid 3-sulfate [extracellular]

2823. EX_cdca24g(e) (EX_cdca24g[e])
   Chenodeoxycholic acid-24glucuronide, CDCA-24G [extracellular] => Chenodeoxycholic acid-24glucuronide, CDCA-24G [boundary]

2824. EX_cdca24g(e) (reversible) (EX_cdca24g[e]_REV)
   Chenodeoxycholic acid-24glucuronide, CDCA-24G [boundary] => Chenodeoxycholic acid-24glucuronide, CDCA-24G [extracellular]

2825. EX_cdca3g(e) (EX_cdca3g[e])
   Chenodeoxycholic acid-3glucuronide, CDCA-3G [extracellular] => Chenodeoxycholic acid-3glucuronide, CDCA-3G [boundary]

2826. EX_cdca3g(e) (reversible) (EX_cdca3g[e]_REV)
   Chenodeoxycholic acid-3glucuronide, CDCA-3G [boundary] => Chenodeoxycholic acid-3glucuronide, CDCA-3G [extracellular]

2827. EX_coprost(e) (EX_coprost[e])
   Coprostanol [extracellular] => Coprostanol [boundary]

2828. EX_coprost(e) (reversible) (EX_coprost[e]_REV)
   Coprostanol [boundary] => Coprostanol [extracellular]

2829. EX_dca24g(e) (EX_dca24g[e])
   Deoxycholic acid-24glucuronide, CDA-24G [extracellular] => Deoxycholic acid-24glucuronide, CDA-24G [boundary]

2830. EX_dca24g(e) (reversible) (EX_dca24g[e]_REV)
   Deoxycholic acid-24glucuronide, CDA-24G [boundary] => Deoxycholic acid-24glucuronide, CDA-24G [extracellular]

2831. EX_dca3g(e) (EX_dca3g[e])
   Deoxycholic acid-3glucuronide, CDA-3G [extracellular] => Deoxycholic acid-3glucuronide, CDA-3G [boundary]

2832. EX_dca3g(e) (reversible) (EX_dca3g[e]_REV)
   Deoxycholic acid-3glucuronide, CDA-3G [boundary] => Deoxycholic acid-3glucuronide, CDA-3G [extracellular]

2833. EX_dca3s(e) (EX_dca3s[e])
   Deoxycholic acid 3-sulfate [extracellular] => Deoxycholic acid 3-sulfate [boundary]

2834. EX_dca3s(e) (reversible) (EX_dca3s[e]_REV)
   Deoxycholic acid 3-sulfate [boundary] => Deoxycholic acid 3-sulfate [extracellular]

2835. EX_gca3s(e) (EX_gca3s[e])
   Glycocholic acid 3-sulfate [extracellular] => Glycocholic acid 3-sulfate [boundary]

2836. EX_gca3s(e) (reversible) (EX_gca3s[e]_REV)
   Glycocholic acid 3-sulfate [boundary] => Glycocholic acid 3-sulfate [extracellular]

2837. EX_gcdca3s(e) (EX_gcdca3s[e])
   Glycochenodeoxycholic acid 3-sulfate [extracellular] => Glycochenodeoxycholic acid 3-sulfate [boundary]

2838. EX_gcdca3s(e) (reversible) (EX_gcdca3s[e]_REV)
   Glycochenodeoxycholic acid 3-sulfate [boundary] => Glycochenodeoxycholic acid 3-sulfate [extracellular]

2839. EX_gdca3s(e) (EX_gdca3s[e])
   Glycodeoxycholic acid 3-sulfate [extracellular] => Glycodeoxycholic acid 3-sulfate [boundary]

2840. EX_gdca3s(e) (reversible) (EX_gdca3s[e]_REV)
   Glycodeoxycholic acid 3-sulfate [boundary] => Glycodeoxycholic acid 3-sulfate [extracellular]

2841. EX_gudca3s(e) (EX_gudca3s[e])
   Glycoursodeoxycholic acid 3-sulfate [extracellular] => Glycoursodeoxycholic acid 3-sulfate [boundary]

2842. EX_gudca3s(e) (reversible) (EX_gudca3s[e]_REV)
   Glycoursodeoxycholic acid 3-sulfate [boundary] => Glycoursodeoxycholic acid 3-sulfate [extracellular]

2843. EX_hca24g(e) (EX_hca24g[e])
   Hyocholic acid-24glucuronide, HCA-24G [extracellular] => Hyocholic acid-24glucuronide, HCA-24G [boundary]

2844. EX_hca24g(e) (reversible) (EX_hca24g[e]_REV)
   Hyocholic acid-24glucuronide, HCA-24G [boundary] => Hyocholic acid-24glucuronide, HCA-24G [extracellular]

2845. EX_hca6g(e) (EX_hca6g[e])
   Hyocholic acid-6glucuronide, HCA-6G [extracellular] => Hyocholic acid-6glucuronide, HCA-6G [boundary]

2846. EX_hca6g(e) (reversible) (EX_hca6g[e]_REV)
   Hyocholic acid-6glucuronide, HCA-6G [boundary] => Hyocholic acid-6glucuronide, HCA-6G [extracellular]

2847. EX_hdca24g(e) (EX_hdca24g[e])
   Hyodeoxycholic acid-24glucuronide, HDCA-24G [extracellular] => Hyodeoxycholic acid-24glucuronide, HDCA-24G [boundary]

2848. EX_hdca24g(e) (reversible) (EX_hdca24g[e]_REV)
   Hyodeoxycholic acid-24glucuronide, HDCA-24G [boundary] => Hyodeoxycholic acid-24glucuronide, HDCA-24G [extracellular]

2849. EX_hdca6g(e) (EX_hdca6g[e])
   Hyodeoxycholic acid-6glucuronide, HDCA-6G [extracellular] => Hyodeoxycholic acid-6glucuronide, HDCA-6G [boundary]

2850. EX_hdca6g(e) (reversible) (EX_hdca6g[e]_REV)
   Hyodeoxycholic acid-6glucuronide, HDCA-6G [boundary] => Hyodeoxycholic acid-6glucuronide, HDCA-6G [extracellular]

2851. EX_hyochol(e) (EX_hyochol[e])
   Hyocholic acid; gamma-Muricholate [extracellular] => Hyocholic acid; gamma-Muricholate [boundary]

2852. EX_hyochol(e) (reversible) (EX_hyochol[e]_REV)
   Hyocholic acid; gamma-Muricholate [boundary] => Hyocholic acid; gamma-Muricholate [extracellular]

2853. EX_icdchol(e) (EX_icdchol[e])
   Isochenodeoxycholic acid; 3beta,7alpha-Dihydroxy-5beta-cholanic acid [extracellular] => Isochenodeoxycholic acid; 3beta,7alpha-Dihydroxy-5beta-cholanic acid [boundary]

2854. EX_icdchol(e) (reversible) (EX_icdchol[e]_REV)
   Isochenodeoxycholic acid; 3beta,7alpha-Dihydroxy-5beta-cholanic acid [boundary] => Isochenodeoxycholic acid; 3beta,7alpha-Dihydroxy-5beta-cholanic acid [extracellular]

2855. EX_isochol(e) (EX_isochol[e])
   Isochenodeoxycholic acid; 3beta,7alpha,12alpha-Trihydroxy-5beta-cholanic acid [extracellular] => Isochenodeoxycholic acid; 3beta,7alpha,12alpha-Trihydroxy-5beta-cholanic acid [boundary]

2856. EX_isochol(e) (reversible) (EX_isochol[e]_REV)
   Isochenodeoxycholic acid; 3beta,7alpha,12alpha-Trihydroxy-5beta-cholanic acid [boundary] => Isochenodeoxycholic acid; 3beta,7alpha,12alpha-Trihydroxy-5beta-cholanic acid [extracellular]

2857. EX_lca24g(e) (EX_lca24g[e])
   Lithocholic acid-24glucuronide, CDCA-24G [extracellular] => Lithocholic acid-24glucuronide, CDCA-24G [boundary]

2858. EX_lca24g(e) (reversible) (EX_lca24g[e]_REV)
   Lithocholic acid-24glucuronide, CDCA-24G [boundary] => Lithocholic acid-24glucuronide, CDCA-24G [extracellular]

2859. EX_lca3g(e) (EX_lca3g[e])
   Lithocholic acid-3glucuronide, CDCA-3G [extracellular] => Lithocholic acid-3glucuronide, CDCA-3G [boundary]

2860. EX_lca3g(e) (reversible) (EX_lca3g[e]_REV)
   Lithocholic acid-3glucuronide, CDCA-3G [boundary] => Lithocholic acid-3glucuronide, CDCA-3G [extracellular]

2861. EX_lca3s(e) (EX_lca3s[e])
   Lithocholic acid 3-sulfate [extracellular] => Lithocholic acid 3-sulfate [boundary]

2862. EX_lca3s(e) (reversible) (EX_lca3s[e]_REV)
   Lithocholic acid 3-sulfate [boundary] => Lithocholic acid 3-sulfate [extracellular]

2863. EX_tca3s(e) (EX_tca3s[e])
   Taurocholic acid 3-sulfate [extracellular] => Taurocholic acid 3-sulfate [boundary]

2864. EX_tca3s(e) (reversible) (EX_tca3s[e]_REV)
   Taurocholic acid 3-sulfate [boundary] => Taurocholic acid 3-sulfate [extracellular]

2865. EX_tcdca3s(e) (EX_tcdca3s[e])
   Taurochenodeoxycholic acid 3-sulfate [extracellular] => Taurochenodeoxycholic acid 3-sulfate [boundary]

2866. EX_tcdca3s(e) (reversible) (EX_tcdca3s[e]_REV)
   Taurochenodeoxycholic acid 3-sulfate [boundary] => Taurochenodeoxycholic acid 3-sulfate [extracellular]

2867. EX_tdca3s(e) (EX_tdca3s[e])
   Taurodeoxycholic acid 3-sulfate [extracellular] => Taurodeoxycholic acid 3-sulfate [boundary]

2868. EX_tdca3s(e) (reversible) (EX_tdca3s[e]_REV)
   Taurodeoxycholic acid 3-sulfate [boundary] => Taurodeoxycholic acid 3-sulfate [extracellular]

2869. EX_thyochol(e) (EX_thyochol[e])
   Taurohyocholic acid; N-(3alpha,6alpha,7alpha-Trihydroxy-5beta-cholan-24-oyl)taurine [extracellular] => Taurohyocholic acid; N-(3alpha,6alpha,7alpha-Trihydroxy-5beta-cholan-24-oyl)taurine [boundary]